PEPTIDOGLYCANSYN-PWY2 in an organism or community that the file does not name
Subsystem of Cecum.out.p_ctg.gfa.seq.fa.len.circular.fa.085 (ParkinsonLab/ChickenGIT_modeling), a genome-scale metabolic model of an organism or community that the file does not name. It holds 13 reactions and 13 genes.

1. Phosphoenolpyruvate:UDP-N-acetyl-D-glucosamine 1-carboxyvinyl-transferase (rxn00461_c0), EC 2.5.1.7
   Phosphoenolpyruvate + UDP-N-acetylglucosamine -> Phosphate + UDP-N-acetylglucosamine enolpyruvate  (cytosol)
   Genes: Cecum_out_p_ctg_gfa_seq_fa_len_circular__1064145_1065383
   KEGG R00660; MetaNetX MNXR105032

2. UDP-N-acetylmuramate:NADP+ oxidoreductase (rxn02284_c0), EC 1.3.1.98, 1.1.1.158
   H+ + NADH + UDP-N-acetylglucosamine enolpyruvate -> NAD + UDP-MurNAc  (cytosol)
   Genes: Cecum_out_p_ctg_gfa_seq_fa_len_circular__443499_442651
   MetaNetX MNXR108012

3. UDP-N-acetylmuramate:L-alanine ligase (ADP-forming) (rxn02286_c0), EC 6.3.2.8
   ATP + L-Alanine + UDP-MurNAc -> Phosphate + H+ + ADP + UDP-N-acetylmuramoyl-L-alanine  (cytosol)
   Genes: Cecum_out_p_ctg_gfa_seq_fa_len_circular__218642_219925
   MetaNetX MNXR105039

4. UDP-N-acetylmuramoyl-L-alanine:D-glutamate ligase(ADP-forming) (rxn02008_c0), EC 6.3.2.9
   ATP + D-Glutamate + UDP-N-acetylmuramoyl-L-alanine -> Phosphate + H+ + ADP + UDP-N-acetylmuramoyl-L-alanyl-D-glutamate  (cytosol)
   Genes: Cecum_out_p_ctg_gfa_seq_fa_len_circular__68309_69625
   KEGG R02783; MetaNetX MNXR105038

5. UDP-N-acetylmuramoyl-L-alanyl-D-glutamate:(L)-meso-2,6-diaminoheptanedioate gamma-ligase (ADP-forming) (rxn02011_c0), EC 6.3.2.13
   ATP + UDP-N-acetylmuramoyl-L-alanyl-D-glutamate + meso-2,6-Diaminopimelate -> Phosphate + H+ + ADP + UDP-N-acetylmuramoyl-L-alanyl-D-gamma-glutamyl-meso-2-6-diaminopimelate  (cytosol)
   Genes: Cecum_out_p_ctg_gfa_seq_fa_len_circular__1273528_1274871 or Cecum_out_p_ctg_gfa_seq_fa_len_circular__1275241_1276593
   KEGG R02788; MetaNetX MNXR107722

6. UDP-N-acetylmuramoyl-L-alanyl-D-glutamyl-meso-2,6-diaminoheptanedioate:D-alanyl-D-alanine ligase(ADP-forming) (rxn03164_c0), EC 6.3.2.10
   ATP + Ala-Ala + UDP-N-acetylmuramoyl-L-alanyl-D-gamma-glutamyl-meso-2-6-diaminopimelate -> Phosphate + H+ + ADP + UDP-N-acetylmuramoyl-L-alanyl-D-glutamyl-6-carboxy-L-lysyl-D-alanyl- D-alanine  (cytosol)
   Genes: Cecum_out_p_ctg_gfa_seq_fa_len_circular__417950_416619
   KEGG R04617; MetaNetX MNXR109004

7. UDP-N-acetylmuramoyl-L-alanyl-gamma-D-glutamyl-meso-2,6-diaminopimeloyl-D-alanyl-D-alanine:undecaprenyl-phosphate phospho-N-acetylmuramoyl-pentapeptide-transferase (rxn03904_c0), EC 2.7.8.13
   UDP-N-acetylmuramoyl-L-alanyl-D-glutamyl-6-carboxy-L-lysyl-D-alanyl- D-alanine + Undecaprenylphosphate <-> Undecaprenyl-diphospho-N-acetylmuramoyl-L-alanyl-D-glutamyl-meso-2-6-diaminopimeloyl-D-alanyl-D-alanine + UMP  (cytosol)
   Genes: Cecum_out_p_ctg_gfa_seq_fa_len_circular__1276625_1277566 or Cecum_out_p_ctg_gfa_seq_fa_len_circular__642962_642018

8. UDPMurAc(oyl-L-Ala-D-gamma-Glu-L-Lys-D-Ala-D-Ala):undecaprenyl-phosphate phospho-N-acetylmuramoyl-pentapeptide-transferase (rxn03903_c0), EC 2.7.8.13
   Undecaprenylphosphate + UDPMurAc(oyl-L-Ala-D-gamma-Glu-L-Lys-D-Ala-D-Ala) <-> UMP + MurAc(oyl-L-Ala-D-gamma-Glu-L-Lys-D-Ala-D-Ala)-diphospho- undecaprenol  (cytosol)
   Genes: Cecum_out_p_ctg_gfa_seq_fa_len_circular__1276625_1277566 or Cecum_out_p_ctg_gfa_seq_fa_len_circular__642962_642018

9. UDP-N-acetyl-D-glucosamine:N-acetyl-alpha-D-muramyl(oyl-L-Ala-gamma-D-Glu-L-Lys-D-Ala-D-Ala)-diphosphoundecaprenol 4-beta-N-acetylglucosaminlytransferase (rxn03933_c0), EC 2.4.1.227
   UDP-N-acetylglucosamine + MurAc(oyl-L-Ala-D-gamma-Glu-L-Lys-D-Ala-D-Ala)-diphospho- undecaprenol <-> UDP + Undecaprenyl-diphospho-N-acetylmuramoyl-(N-acetylglucosamine)-L-alanyl-gamma-D-glutamyl-L-lysyl-D-alanyl-D-alanine  (cytosol)
   Genes: Cecum_out_p_ctg_gfa_seq_fa_len_circular__444568_443504 or Cecum_out_p_ctg_gfa_seq_fa_len_circular__459488_460498
   KEGG R05662, R06173; MetaNetX MNXR105036

10. UDP-N-acetyl-D-glucosamine:undecaprenyl-diphospho-N-acetylmuramoyl-L-alanyl-gamma-D-glutamyl-meso-2,6-diaminopimeloyl-D-alanyl-D-alanine 4-beta-N-acetylglucosaminlytransferase (rxn03408_c0), EC 2.4.1.227
   UDP-N-acetylglucosamine + Undecaprenyl-diphospho-N-acetylmuramoyl-L-alanyl-D-glutamyl-meso-2-6-diaminopimeloyl-D-alanyl-D-alanine <-> UDP + Undecaprenyl-diphospho-N-acetylmuramoyl--N-acetylglucosamine-L-ala-D-glu-meso-2-6-diaminopimeloyl-D-ala-D-ala  (cytosol)
   Genes: Cecum_out_p_ctg_gfa_seq_fa_len_circular__444568_443504 or Cecum_out_p_ctg_gfa_seq_fa_len_circular__459488_460498

11. UDP-N-acetylmuramate:NADP+ oxidoreductase (rxn02285_c0), EC 1.3.1.98, 1.1.1.158
   H+ + NADPH + UDP-N-acetylglucosamine enolpyruvate -> NADP + UDP-MurNAc  (cytosol)
   Genes: Cecum_out_p_ctg_gfa_seq_fa_len_circular__443499_442651
   MetaNetX MNXR105041

12. D-AlanineD-Alanine ligase (ADP-forming) (rxn00851_c0), EC 6.3.2.4
   ATP + 2 D-Alanine -> Phosphate + H+ + ADP + Ala-Ala  (cytosol)
   Genes: Cecum_out_p_ctg_gfa_seq_fa_len_circular__1084915_1083932 or Cecum_out_p_ctg_gfa_seq_fa_len_circular__626468_625359
   KEGG R01150; MetaNetX MNXR95678

13. UDP-N-acetylmuramoyl-L-alanyl-D-glutamyl-L-lysine:alanyl-D-alanine ligase (ADP-forming) (rxn03140_c0), EC 6.3.2.10
   ATP + Ala-Ala + UDP-N-acetylmuramoyl-L-alanyl-D-glutamyl-L-lysine -> Phosphate + H+ + ADP + UDP-N-acetylmuramoyl-L-alanyl-D-glutamyl-L-lysyl-D-alanyl-D-alanine  (cytosol)
   Genes: Cecum_out_p_ctg_gfa_seq_fa_len_circular__417950_416619